tarmod3 (hongzhonglu/AlphaGEM): Transport [erm, er]
Organism: Saccharomyces cerevisiae S288C
4 reactions.

1. lignoceric acid transport, ER membrane-ER
   lignoceric acid [erm] <=> lignoceric acid [er]
   MetaNetX MNXR128298

2. cerotic acid transport, ER membrane-ER
   cerotic acid [erm] <=> cerotic acid [er]
   MetaNetX MNXR136128

3. ergosterol transport, ER-ER membrane
   ergosterol [er] <=> ergosterol [erm]
   MetaNetX MNXR97950

4. phosphate transport, ER-ER membrane
   phosphate [er] => phosphate [erm]
   MetaNetX MNXR102871